One subsystem of Path2Models BMID000000142053, a genome-scale metabolic model of Edwardsiella tarda (strain FL6-60): 20 reactions and 16 genes.
The model assigns no subsystems; reactions are grouped by the KEGG pathway of their KEGG reaction, so a group may be only a fragment of its pathway. Arrows are two-way because the pipeline did not curate directions.

1. D-glycero-beta-D-manno-heptose-7-phosphate aldose-ketose-isomerase, EC 5.3.1.28
   sedoheptulose 7-phosphate(2-) <-> D-glycero-beta-D-manno-heptose 7-phosphate  (intracellular)
   Genes: ETAF_0723

2. ATP:D-glycero-beta-D-manno-heptose 7-phosphate 1-phosphotransferase, EC 2.7.1.167
   H(+) + D-glycero-beta-D-manno-heptose 1,7-bisphosphate + ADP <-> D-glycero-beta-D-manno-heptose 7-phosphate + ATP  (intracellular)
   Genes: ETAF_0422

3. D-glycero-beta-D-manno-heptose 1,7-bisphosphate 7-phosphohydrolase, EC 3.1.3.82
   D-glycero-beta-D-manno-heptose 1,7-bisphosphate + H2O <-> D-glycero-beta-D-manno-heptose 1-phosphate + phosphate  (intracellular)
   Genes: ETAF_0504

4. ATP:D-glycero-beta-D-manno-heptose 1-phosphate adenylyltransferase, EC 2.7.7.70
   H(+) + D-glycero-beta-D-manno-heptose 1-phosphate + ATP <-> diphosphate(3-) + ADP-D-glycero-D-manno-heptose(2-)  (intracellular)
   Genes: ETAF_0422

5. ADP-D-glycero-D-manno-heptose 6-epimerase, EC 5.1.3.20
   ADP-D-glycero-D-manno-heptose(2-) <-> ADP-L-glycero-beta-D-manno-heptose  (intracellular)
   Genes: ETAF_0056

6. CTP:3-deoxy-D-manno-octulosonate cytidylyltransferase, EC 2.7.7.38
   H(+) + diphosphate(3-) + CMP-3-deoxy-D-manno-octulosonate <-> CTP(3-) + 3-deoxy-D-manno-octulosonate  (intracellular)
   Genes: ETAF_1959

7. 3-Deoxy-D-manno-octulosonate-8-phosphate 8-phosphohydrolase, EC 3.1.3.45
   phosphate + 3-deoxy-D-manno-octulosonate <-> 8-phosphonato-3-deoxy-D-manno-oct-2-ulosonate(3-) + H2O  (intracellular)
   Genes: ETAF_0452

8. phosphoenolpyruvate:D-arabinose-5-phosphate C-(1-carboxyvinyl)transferase (phosphate-hydrolysing, 2-carboxy-2-oxoethyl-forming), EC 2.5.1.55, 4.1.2.16
   D-arabinose 5-phosphate + H2O + phosphoenolpyruvate <-> 8-phosphonato-3-deoxy-D-manno-oct-2-ulosonate(3-) + phosphate  (intracellular)
   Genes: ETAF_1305

9. R05075, EC 2.3.1.-
   holo-[acyl-carrier protein] + Kdo2-lipid A(6-) <-> (KDO)2-(lauroyl)-lipid IVA + myristoyl-[acyl-carrier protein]  (intracellular)
   Genes: ETAF_1340

10. R05146, EC 2.3.1.-
   (KDO)2-(lauroyl)-lipid IVA + holo-[acyl-carrier protein] <-> a dodecanoyl-[acp] + (KDO)2-lipid IVA  (intracellular)
   Genes: ETAF_0421

11. CMP-3-deoxy-D-manno-oct-2-ulosonate:(KDO)-lipid IVA 3-deoxy-D-manno-oct-2-ulosonate transferase, EC 2.4.99.13
   H(+) + CMP + (KDO)2-lipid IVA <-> (KDO)-lipid IVA + CMP-3-deoxy-D-manno-octulosonate  (intracellular)
   Genes: ETAF_0045

12. CMP-3-deoxy-D-manno-oct-2-ulosonate:lipid IVA 3-deoxy-D-manno-oct-2-ulosonate transferase, EC 2.4.99.12
   H(+) + (KDO)-lipid IVA + CMP <-> lipid IVA(4-) + CMP-3-deoxy-D-manno-octulosonate  (intracellular)
   Genes: ETAF_0045

13. ATP:2,3,2',3'-tetrakis(3-hydroxytetradecanoyl)-D-glucosaminyl-beta-D-1,6-glucosaminyl-alpha-phosphate 4-O'-phosphotransferase, EC 2.7.1.130
   H(+) + lipid IVA(4-) + ADP <-> lipid A disaccharide + ATP  (intracellular)
   Genes: ETAF_1963

14. UDP-2,3-bis(3-hydroxytetradecanoyl)glucosamine:2,3-bis-(3-hydroxytetradecanoyl)-alpha-D-glucosaminyl-1-phosphate 2,3-bis(3-hydroxytetradecanoyl)-glucosaminyltransferase, EC 2.4.1.182
   H(+) + lipid A disaccharide + UDP <-> UDP-2,3-bis(3-hydroxytetradecanoyl)-D-glucosamine(2-) + lipid X(2-)  (intracellular)
   Genes: ETAF_0692

15. UDP-2,3-bis[(3R)-3-hydroxymyristoyl]-alpha-D-glucosamine 2,3-bis[(3R)-3-hydroxymyristoyl]-beta-D-glucosaminyl 1-phosphate phosphohydrolase, EC 3.6.1.54
   2 H(+) + lipid X(2-) + UMP(2-) <-> UDP-2,3-bis(3-hydroxytetradecanoyl)-D-glucosamine(2-) + H2O  (intracellular)
   Genes: ETAF_2432

16. (3R)-3-hydroxymyristoyl-[acyl-carrier protein]:UDP-3-O-[(3R)-3-hydroxymyristoyl]-alpha-D-glucosamine N-acetyltransferase, EC 2.3.1.191
   UDP-2,3-bis(3-hydroxytetradecanoyl)-D-glucosamine(2-) + holo-[acyl-carrier protein] <-> (3R)-3-Hydroxytetradecanoyl-[acyl-carrier protein] + UDP-3-O-[(3R)-3-hydroxytetradecanoyl]-D-glucosamine(1-)  (intracellular)
   Genes: ETAF_0689

17. (R)-3-Hydroxytetradecanoly-[acyl-carrier-protein]:UDP-N-acetyl-glucosamine 3-O-(3-hydroxytetradecanoyl)transferase, EC 2.3.1.129
   UDP-3-O-[(3R)-3-hydroxytetradecanoyl]-N-acetyl-alpha-D-glucosamine + holo-[acyl-carrier protein] <-> (3R)-3-Hydroxytetradecanoyl-[acyl-carrier protein] + UDP-N-acetyl-alpha-D-glucosamine(2-)  (intracellular)
   Genes: ETAF_0691

18. UDP-3-O-[(3R)-3-hydroxymyristoyl]-N-acetylglucosamine amidohydrolase, EC 3.5.1.108
   H2O + UDP-3-O-[(3R)-3-hydroxytetradecanoyl]-N-acetyl-alpha-D-glucosamine <-> UDP-3-O-[(3R)-3-hydroxytetradecanoyl]-D-glucosamine(1-) + acetate  (intracellular)
   Genes: ETAF_0588

19. D-glycero-alpha-D-manno-heptose 1,7-bisphosphate 7-phosphohydrolase, EC 3.1.3.83
   H2O + D-glycero-alpha-D-manno-heptose 1,7-bisphosphate <-> D-glycero-alpha-D-manno-heptose 1-phosphate + phosphate  (intracellular)
   Genes: ETAF_0504

20. D-glycero-alpha-D-manno-heptose 7-phosphate aldose-ketose-isomerase, EC 5.3.1.28
   sedoheptulose 7-phosphate(2-) <-> D-glycero-alpha-D-manno-heptose 7-phosphate  (intracellular)
   Genes: ETAF_0723

Genes: ETAF_1959, ETAF_0452, ETAF_1963, ETAF_0692, ETAF_0723, ETAF_0504, ETAF_0422, ETAF_0421, ETAF_1340, ETAF_0045, ETAF_0056, ETAF_2432, ETAF_1305, ETAF_0689, ETAF_0588, ETAF_0691

Subsystem: Lipopolysaccharide biosynthesis